One subsystem of BiGGr 1392854_3, a genome-scale metabolic model of Escherichia coli M8 (genome 1392854.3): 54 reactions and 37 genes.
The model file names no subsystems; reactions are grouped by the subsystem or pathway that their identifiers have in BiGG, VMH, KEGG or MetaCyc, so a group may be only a fragment of its pathway.

1. phosphoglucosamine mutase, EC 5.4.2.10
   alpha-D-glucosamine 1-phosphate(1-) ⇌ alpha-D-glucosamine 6-phosphate(1-)  (cytosol)
   Genes: MCKOFHNF_03637

2. glutamate racemase, EC 5.1.1.3
   D-glutamate(1-) ⇌ L-glutamate(1-)  (cytosol)
   Genes: MCKOFHNF_04439
   Rhea 12813

3. glucosamine-1-phosphate N-acetyltransferase, EC 2.3.1.157, 2.3.1.4
   acetyl-CoA(4-) + alpha-D-glucosamine 1-phosphate(1-) → N-acetyl-alpha-D-glucosamine 1-phosphate(2-) + coenzyme A(4-) + hydron  (cytosol)
   Genes: MCKOFHNF_04190
   Rhea 13725

4. UDP-N-acetylglucosamine diphosphorylase, EC 2.7.7.23
   N-acetyl-alpha-D-glucosamine 1-phosphate(2-) + hydron + UTP(4-) → diphosphate(3-) + UDP-N-acetyl-alpha-D-glucosamine(2-)  (cytosol)
   Genes: MCKOFHNF_04190
   Rhea 13509

5. UDP-N-acetylglucosamine 2-epimerase, EC 5.1.3.14
   UDP-N-acetyl-alpha-D-glucosamine(2-) ⇌ UDP-N-acetyl-alpha-D-mannosamine(2-)  (cytosol)
   Genes: MCKOFHNF_04244
   Rhea 17213

6. UDP-N-acetyl-D-mannosamine oxidoreductase, EC 1.1.1.336
   H2O + 2 NAD(1-) + UDP-N-acetyl-alpha-D-mannosamine(2-) → 3 hydron + 2 NADH(2-) + UDP-N-acetyl-alpha-D-mannosaminouronate(3-)  (cytosol)
   Genes: MCKOFHNF_04245
   Rhea 25780

7. GDP-4-oxo-L-fucose reductase, EC 1.1.1.271
   GDP-4-dehydro-6-deoxy-alpha-D-mannose(2-) + hydron + NADPH(4-) → GDP-beta-L-fucose(2-) + NADP(3-)  (cytosol)
   Genes: MCKOFHNF_02376
   Rhea 18885

8. glucose-1-phosphate thymidylyltransferase, EC 2.7.7.24
   dTTP(4-) + D-glucopyranose 1-phosphate(2-) + hydron → dTDP-alpha-D-glucose(2-) + diphosphate(3-)  (cytosol)
   Genes: MCKOFHNF_04247

9. dTDPglucose 4,6-dehydratase, EC 4.2.1.46
   dTDP-alpha-D-glucose(2-) → dTDP-4-dehydro-6-deoxy-alpha-D-glucose(2-) + H2O  (cytosol)
   Genes: MCKOFHNF_02355
   Rhea 17221

10. dTDP-4-dehydrorhamnose 3,5-epimerase, EC 5.1.3.13
   dTDP-4-dehydro-6-deoxy-alpha-D-glucose(2-) → dTDP-4-dehydro-beta-L-rhamnose(2-)  (cytosol)
   Genes: GAP
   Rhea 16969

11. dTDP-4-dehydrorhamnose reductase, EC 1.1.1.133
   dTDP-4-dehydro-beta-L-rhamnose(2-) + hydron + NADPH(4-) → dTDP-6-deoxy-beta-L-mannose(2-) + NADP(3-)  (cytosol)
   Genes: GAP
   Rhea 21796

12. UDP-N-acetylenolpyruvoylglucosamine reductase, EC 1.3.1.98
   hydron + NADPH(4-) + UDP-N-acetyl-3-O-(1-carboxylatovinyl)-alpha-D-glucosamine(3-) → NADP(3-) + UDP-N-acetyl-alpha-D-muramate(3-)  (cytosol)
   Genes: MCKOFHNF_04444
   Rhea 12248

13. UDP-N-acetylmuramoyl-L-alanine synthetase, EC 6.3.2.8
   L-alanine + ATP(4-) + UDP-N-acetyl-alpha-D-muramate(3-) → ADP(3-) + hydron + phosphate + UDP-N-acetylmuramoyl-L-alaninate(3-)  (cytosol)
   Genes: MCKOFHNF_00089

14. D-alanine-D-alanine ligase (reversible), EC 6.3.2.4
   2 D-alanine + ATP(4-) ⇌ ADP(3-) + D-alanyl-D-alanine zwitterion + hydron + phosphate  (cytosol)
   Genes: MCKOFHNF_00471 or MCKOFHNF_00090
   Rhea 11224

15. UDP-N-acetylmuramoyl-L-alanyl-D-glutamyl-meso-2,6-diaminopimeloyl-D-alanyl-D-alanine synthetase, EC 6.3.2.10
   D-alanyl-D-alanine zwitterion + ATP(4-) + UDP-N-acetyl-alpha-D-muramoyl-L-alanyl-D-gamma-glutamyl-meso-2,6-diaminoheptanedioate(4-) → ADP(3-) + hydron + phosphate + UDP-N-acetylmuramoyl-L-alanyl-gamma-D-glutamyl-meso-2,6-diaminopimeloyl-D-alanyl-D-alaninate(4-)  (cytosol)
   Genes: MCKOFHNF_00084
   Rhea 28374

16. UTP-glucose-1-phosphate uridylyltransferase (irreversible), EC 2.7.7.64, 2.7.7.9
   D-glucopyranose 1-phosphate(2-) + hydron + UTP(4-) → diphosphate(3-) + UDP-alpha-D-glucose(2-)  (cytosol)
   Genes: MCKOFHNF_02366

17. UDPglucose 6-dehydrogenase, EC 1.1.1.22
   H2O + 2 NAD(1-) + UDP-alpha-D-glucose(2-) → 3 hydron + 2 NADH(2-) + UDP-alpha-D-glucuronate(3-)  (cytosol)
   Genes: MCKOFHNF_02356
   Rhea 23596

18. mannose-1-phosphate guanylyltransferase (GDP), EC 2.7.7.22
   GDP(3-) + hydron + alpha-D-mannose 1-phosphate(2-) → GDP-alpha-D-mannose(2-) + phosphate  (cytosol)
   Genes: MCKOFHNF_02373
   Rhea 12905

19. GDP-mannose mannosyl hydrolase
   GDP-alpha-D-mannose(2-) + H2O → GDP(3-) + hydron + D-mannopyranose  (cytosol)
   Genes: MCKOFHNF_02375
   Rhea 28102

20. GDP-mannose phyrophosphatase, EC 3.6.1.-, 3.6.1.21
   GDP-alpha-D-mannose(2-) + H2O → guanosine 5'-monophosphate(2-) + 2 hydron + alpha-D-mannose 1-phosphate(2-)  (cytosol)
   Genes: MCKOFHNF_02756
   Rhea 27978

21. undecaprenyl-phosphate glucose phosphotransferase
   ditrans,polycis-undecaprenyl phosphate(2-) + UDP-alpha-D-glucose(2-) ⇌ alpha-D-glucosyl ditrans,polycis-undecaprenyl diphosphate(2-) + uridine 5'-monophosphate(2-)  (cytosol)
   Genes: MCKOFHNF_02371
   Rhea 28126

22. phospho-N-acetylmuramoyl-pentapeptide-transferase (meso-2,6-diaminopimelate), EC 2.7.8.13
   ditrans,polycis-undecaprenyl phosphate(2-) + UDP-N-acetylmuramoyl-L-alanyl-gamma-D-glutamyl-meso-2,6-diaminopimeloyl-D-alanyl-D-alaninate(4-) → undecaprenyldiphospho-N-acetylmuramoyl-L-alanyl-D-gamma-glutamyl-meso-2,6-diaminopimeloyl-D-alanyl-D-alanine(4-) + uridine 5'-monophosphate(2-)  (cytosol)
   Genes: MCKOFHNF_00085
   Rhea 28386

23. UDP-N-acetylglucosamine-N-acetylmuramyl-(pentapeptide)pyrophosphoryl-undecaprenol N-acetylglucosamine transferase, EC 2.4.1.227
   UDP-N-acetyl-alpha-D-glucosamine(2-) + undecaprenyldiphospho-N-acetylmuramoyl-L-alanyl-D-gamma-glutamyl-meso-2,6-diaminopimeloyl-D-alanyl-D-alanine(4-) → hydron + undecaprenyldiphospho-N-acetyl-(N-acetylglucosaminyl)muramoyl-L-alanyl-D-gamma-glutamyl-meso-2,6-diaminopimeloyl-D-alanyl-D-alanine(4-) + UDP(3-)  (cytosol)
   Genes: MCKOFHNF_00088
   Rhea 31227

24. UDP-N-acetylmuramoyl-L-alanyl-D-glutamate synthetase, EC 6.3.2.9
   ATP(4-) + D-glutamate(1-) + UDP-N-acetylmuramoyl-L-alaninate(3-) → ADP(3-) + hydron + phosphate + UDP-N-acetyl-alpha-D-muramoyl-L-alanyl-D-glutamate(4-)  (cytosol)
   Genes: MCKOFHNF_00086

25. UDP-N-acetylmuramoyl-L-alanyl-D-glutamyl-meso-2,6-diaminopimelate synthetase, EC 6.3.2.13
   meso-2,6-diaminopimelic acid dizwitterion + ATP(4-) + UDP-N-acetyl-alpha-D-muramoyl-L-alanyl-D-glutamate(4-) → ADP(3-) + hydron + phosphate + UDP-N-acetyl-alpha-D-muramoyl-L-alanyl-D-gamma-glutamyl-meso-2,6-diaminoheptanedioate(4-)  (cytosol)
   Genes: MCKOFHNF_00083
   Rhea 23676

26. UDP-N-acetyl-D-mannosaminuronic acid transferase, EC 2.4.1.180
   UDP-N-acetyl-alpha-D-mannosaminouronate(3-) + N-acetyl-alpha-D-glucosaminyl-1-diphospho-ditrans,polycis-undecaprenol(2-) → hydron + UDP(3-) + beta-D-ManNAcA-(1->4)-alpha-D-GlcNAc-1-diphospho-ditrans,polycis-undecaprenol(3-)  (cytosol)
   Genes: MCKOFHNF_04253
   Rhea 28366

27. UDP-N-acetylglucosamine:undecaprenylphosphate N-acetylglucosamine -1-phosphate transferase
   UDP-N-acetyl-alpha-D-glucosamine(2-) + ditrans,polycis-undecaprenyl phosphate(2-) → uridine 5'-monophosphate(2-) + N-acetyl-alpha-D-glucosaminyl-1-diphospho-ditrans,polycis-undecaprenol(2-)  (cytosol)
   Genes: MCKOFHNF_04242
   Rhea 28090

28. fatty-acid-CoA ligase (hexadecanoate transport via vectoral Co-A coupling)
   ATP(4-) [cytosol] + coenzyme A(4-) [cytosol] + hydron [periplasm] + hexadecanoate [periplasm] → adenosine 5'-monophosphate(2-) [cytosol] + hydron [cytosol] + palmitoyl-CoA(4-) [cytosol] + diphosphate(3-) [cytosol]
   Genes: MCKOFHNF_01885 or MCKOFHNF_01982

29. fatty-acid-CoA thioesterase (hexadecanoate), EC 3.1.2.2, 3.1.2.22
   H2O + palmitoyl-CoA(4-) → coenzyme A(4-) + hydron + hexadecanoate  (cytosol)
   Genes: MCKOFHNF_00544
   Rhea 16645

30. fatty-acid-CoA ligase (octadecanoate transport via vectoral Co-A coupling)
   ATP(4-) [cytosol] + coenzyme A(4-) [cytosol] + hydron [periplasm] + octadecanoate [periplasm] → adenosine 5'-monophosphate(2-) [cytosol] + hydron [cytosol] + diphosphate(3-) [cytosol] + stearoyl-CoA(4-) [cytosol]
   Genes: MCKOFHNF_01885 or MCKOFHNF_01982

31. fatty-acid-CoA thioesterase (octadecanoate), EC 3.1.2.2
   H2O + stearoyl-CoA(4-) → coenzyme A(4-) + hydron + octadecanoate  (cytosol)
   Genes: MCKOFHNF_00544
   Rhea 30139

32. fatty-acid-CoA ligase (octanoate transport via vectoral Co-A coupling)
   ATP(4-) [cytosol] + coenzyme A(4-) [cytosol] + hydron [periplasm] + octanoate [periplasm] → adenosine 5'-monophosphate(2-) [cytosol] + hydron [cytosol] + octanoyl-CoA(4-) [cytosol] + diphosphate(3-) [cytosol]
   Genes: MCKOFHNF_01982 or MCKOFHNF_01885

33. fatty-acid-CoA thioesterase (octanoate)
   H2O + octanoyl-CoA(4-) → coenzyme A(4-) + hydron + octanoate  (cytosol)
   Genes: MCKOFHNF_00544
   Rhea 30143

34. fatty-acid-CoA ligase (hexanoate transport via vectoral Co-A coupling)
   ATP(4-) [cytosol] + coenzyme A(4-) [cytosol] + hydron [periplasm] + hexanoate [periplasm] → adenosine 5'-monophosphate(2-) [cytosol] + hydron [cytosol] + hexanoyl-CoA(4-) [cytosol] + diphosphate(3-) [cytosol]
   Genes: MCKOFHNF_01982 or MCKOFHNF_01885

35. fatty-acid-CoA thioesterase (hexanoate)
   H2O + hexanoyl-CoA(4-) → coenzyme A(4-) + hydron + hexanoate  (cytosol)
   Genes: MCKOFHNF_00544
   Rhea 40115

36. fatty-acid-CoA ligase (decanoate transport via vectoral Co-A coupling)
   ATP(4-) [cytosol] + coenzyme A(4-) [cytosol] + decanoate [periplasm] + hydron [periplasm] → adenosine 5'-monophosphate(2-) [cytosol] + decanoyl-CoA(4-) [cytosol] + hydron [cytosol] + diphosphate(3-) [cytosol]
   Genes: MCKOFHNF_01982 or MCKOFHNF_01885

37. fatty-acid-CoA thioesterase (decanoate), EC 3.1.2.2
   decanoyl-CoA(4-) + H2O → coenzyme A(4-) + decanoate + hydron  (cytosol)
   Genes: MCKOFHNF_00544
   Rhea 40059

38. fatty-acid-CoA ligase (dodecanoate transport via vectoral Co-A coupling)
   ATP(4-) [cytosol] + coenzyme A(4-) [cytosol] + dodecanoate [periplasm] + hydron [periplasm] → adenosine 5'-monophosphate(2-) [cytosol] + lauroyl-CoA(4-) [cytosol] + hydron [cytosol] + diphosphate(3-) [cytosol]
   Genes: MCKOFHNF_01885 or MCKOFHNF_01982

39. fatty-acid-CoA thioesterase (dodecanoate), EC 3.1.2.2
   lauroyl-CoA(4-) + H2O → coenzyme A(4-) + dodecanoate + hydron  (cytosol)
   Genes: MCKOFHNF_00544
   Rhea 30135

40. fatty-acid-CoA ligase (tetradecanoate transport via vectoral Co-A coupling)
   ATP(4-) [cytosol] + coenzyme A(4-) [cytosol] + hydron [periplasm] + tetradecanoate [periplasm] → adenosine 5'-monophosphate(2-) [cytosol] + hydron [cytosol] + diphosphate(3-) [cytosol] + myristoyl-CoA(4-) [cytosol]
   Genes: MCKOFHNF_01885 or MCKOFHNF_01982

41. fatty-acid-CoA thioesterase (tetradecanoate), EC 3.1.2.2
   H2O + myristoyl-CoA(4-) → coenzyme A(4-) + hydron + tetradecanoate  (cytosol)
   Genes: MCKOFHNF_00544
   Rhea 40119

42. fatty-acid-CoA ligase (octadecenoate transport via vectoral Co-A coupling)
   ATP(4-) [cytosol] + coenzyme A(4-) [cytosol] + hydron [periplasm] + oleate [periplasm] → adenosine 5'-monophosphate(2-) [cytosol] + hydron [cytosol] + oleoyl-CoA(4-) [cytosol] + diphosphate(3-) [cytosol]
   Genes: MCKOFHNF_01982 or MCKOFHNF_01885

43. fatty-acid-CoA thioesterase (octadecenoate)
   H2O + oleoyl-CoA(4-) → coenzyme A(4-) + hydron + oleate  (cytosol)
   Genes: MCKOFHNF_00544
   Rhea 40139

44. fatty-acid-CoA ligase (tetradecenoate transport via vectoral Co-A coupling)
   ATP(4-) [cytosol] + coenzyme A(4-) [cytosol] + hydron [periplasm] + myristoleate [periplasm] → adenosine 5'-monophosphate(2-) [cytosol] + hydron [cytosol] + diphosphate(3-) [cytosol] + (9Z)-myristoleoyl-CoA(4-) [cytosol]
   Genes: MCKOFHNF_01885 or MCKOFHNF_01982

45. fatty-acid-CoA thioesterase (tetradecenoate)
   H2O + (9Z)-myristoleoyl-CoA(4-) → coenzyme A(4-) + hydron + myristoleate  (cytosol)
   Genes: MCKOFHNF_00544
   Rhea 40135

46. fatty-acid-CoA ligase (hexadecenoate transport via vectoral Co-A coupling)
   ATP(4-) [cytosol] + coenzyme A(4-) [cytosol] + hydron [periplasm] + palmitoleate [periplasm] → adenosine 5'-monophosphate(2-) [cytosol] + hydron [cytosol] + palmitoleoyl-CoA(4-) [cytosol] + diphosphate(3-) [cytosol]
   Genes: MCKOFHNF_01982 or MCKOFHNF_01885

47. fatty-acid-CoA thioesterase (hexadecenoate)
   H2O + palmitoleoyl-CoA(4-) → coenzyme A(4-) + hydron + palmitoleate  (cytosol)
   Genes: MCKOFHNF_00544
   Rhea 40131

48. glutamine-fructose-6-phosphate transaminase, EC 2.6.1.16
   beta-D-fructofuranose 6-phosphate(2-) + L-glutamine → alpha-D-glucosamine 6-phosphate(1-) + L-glutamate(1-)  (cytosol)
   Genes: MCKOFHNF_04189

49. Ethanolamine ammonia-lyase, EC 4.3.1.7
   ethanolaminium(1+) → acetaldehyde + ammonium  (cytosol)
   Genes: MCKOFHNF_02739 and MCKOFHNF_02738
   Rhea 15313

50. myo-inositol 1-phosphatase, EC 3.1.3.25
   H2O + 1D-myo-inositol 1-phosphate(2-) → myo-inositol + phosphate  (cytosol)
   Genes: MCKOFHNF_02855
   Rhea 27670

51. undecaprenyl-diphosphatase
   H2O + ditrans,polycis-undecaprenyl diphosphate(3-) → hydron + phosphate + ditrans,polycis-undecaprenyl phosphate(2-)  (cytosol)
   Genes: MCKOFHNF_00973 or MCKOFHNF_01514 or MCKOFHNF_03514
   Rhea 28094

52. undecaprenyl-diphosphatase (periplasm)
   H2O + ditrans,polycis-undecaprenyl diphosphate(3-) → hydron + phosphate + ditrans,polycis-undecaprenyl phosphate(2-)  (periplasm)
   Genes: MCKOFHNF_01514 or MCKOFHNF_03514 or MCKOFHNF_00973
   Rhea 28094

53. 5-keto-4-deoxyuronate isomerase
   5-dehydro-4-deoxy-D-glucuronate → 3-deoxy-D-glycero-hexo-2,5-diulosonate  (cytosol)
   Genes: MCKOFHNF_03203
   Rhea 23896

54. UDPgalactopyranose mutase, EC 5.4.99.9
   UDP-alpha-D-galactose(2-) → UDP-alpha-D-galactofuranose(2-)  (cytosol)
   Genes: GAP
   Rhea 24132

Subsystem: Cell Envelope Biosynthesis